Tetrahydrobiopterin metabolism in Streptococcus agalactiae MRI Z1 206
Subsystem of AGORA2 Streptococcus agalactiae MRI Z1 206, a genome-scale metabolic model of Streptococcus agalactiae MRI Z1 206, version 2.01. It holds 4 reactions and 4 genes.

1. GTP Cyclohydrolase I, EC 3.5.4.16
   GTP + H2O → 7,8-dihydroneopterin 3-triphosphate(4-) + Formate + H+  (cytosol)
   Genes: 1154843.3.1886_1.peg

2. Tetrahydrobiopterin-4A-Carbinolamine Dehydratase
   4a-hydroxytetrahydrobiopterin → 6,7-dihydrobiopterin + H2O  (cytosol)
   Genes: WP_000403395.1

3. 6, 7-Dihydropteridine Reductase, EC 1.5.1.34
   6,7-dihydrobiopterin + H+ + NADH → NAD+ + 5,6,7,8-tetrahydrobiopterin  (cytosol)
   Genes: SAG0119_RS0108280 or SAG0119_RS0103285

4. NADPH:6, 7-Dihydropteridine Oxidoreductase Ec:1.5.1.34
   6,7-dihydrobiopterin + H+ + NADPH → NADP+ + 5,6,7,8-tetrahydrobiopterin  (cytosol)
   Genes: SAG0119_RS0108280 or SAG0119_RS0103285

Genes: SAG0119_RS0108280, SAG0119_RS0103285, 1154843.3.1886_1.peg, WP_000403395.1